Gut microbiome atlas model msp_0481: Cysteine and methionine metabolism
Organism: Ruminococcus sp. CAG:579 (metagenomic species pangenome msp_0481)
23 reactions.
The model file names no subsystems; reactions are grouped by the subsystem or pathway that their identifiers have in BiGG, VMH, KEGG or MetaCyc, so a group may be only a fragment of its pathway.

1. serine O-acetyltransferase (rxn00423), EC 2.3.1.30
   Acetyl-CoA + L-Serine -> CoA + O-Acetyl-L-serine  (cytosol)

2. O3-Acetyl-L-serine acetate-lyase (adding hydrogen sulfide) (rxn00649), EC 2.5.1.47, 2.5.1.65, 4.2.99.8
   H2S + O-Acetyl-L-serine -> Acetate + H+ + L-Cysteine  (cytosol)

3. O-Acetyl-L-homoserine succinate-lyase (adding cysteine) (rxn02302), EC 2.5.1.49, 4.2.99.9
   L-Cysteine + O-Acetyl-L-homoserine <-> Acetate + Cystathionine  (cytosol)

4. L-Cysteine L-homocysteine-lyase (deaminating) (rxn00566), EC 4.1.99.1, 4.4.1.1, 4.4.1.8
   H2O + L-Cysteine -> NH3 + Pyruvate + H2S  (cytosol)

5. L-Cystine Lysteine-lyase (deaminating) (rxn01735), EC 4.4.1.1, 4.4.1.8
   H2O + L-Cystine <-> NH3 + Pyruvate + Thiocysteine  (cytosol)

6. O-Acetyl-L-homoserine acetate-lyase (adding methanethiol) (rxn00952), EC 2.5.1.49, 4.2.99.8, 4.2.99.10
   H2S + O-Acetyl-L-homoserine -> Acetate + H+ + Homocysteine  (cytosol)

7. S-Adenosyl-L-homocysteine hydrolase (rxn00141), EC 3.3.1.1
   Adenosine + Homocysteine -> H2O + S-Adenosyl-homocysteine  (cytosol)

8. S-Adenosyl-L-homocysteine homocysteinylribohydrolase (rxn00143), EC 3.2.2.9
   H2O + S-Adenosyl-homocysteine <-> Adenine + S-Ribosylhomocysteine  (cytosol)

9. 5-Methyltetrahydrofolate:L-homocysteine S-methyltransferase (rxn00693), EC 2.1.1.13, 2.1.1.14
   5-Methyltetrahydrofolate + Homocysteine -> L-Methionine + Tetrahydrofolate  (cytosol)

10. ATP:L-methione S-adenosyltransferase (rxn00126), EC 2.5.1.6
   H2O + ATP + L-Methionine <-> Phosphate + PPi + S-Adenosyl-L-methionine  (cytosol)

11. S-Adenosyl-L-methionine carboxy-lyase (rxn00127), EC 4.1.1.50
   S-Adenosyl-L-methionine + H+ -> CO2 + S-Adenosylmethioninamine  (cytosol)

12. S-Adenosylmethioninamine:putrescine 3-aminopropyltransferase (rxn01406), EC 2.5.1.16
   Putrescine + S-Adenosylmethioninamine -> H+ + 5-Methylthioadenosine + Spermidine  (cytosol)

13. S-Adenosylmethioninamine:putrescine 3-aminopropyltransferase (rxn02061), EC 2.5.1.16, 2.5.1.22
   Spermidine + S-Adenosylmethioninamine -> H+ + 5-Methylthioadenosine + Spermine  (cytosol)

14. S-Adenosyl-L-methionine:DNA (cytosine-5-)-methyltransferase (rxn06799), EC 2.1.1.37
   S-Adenosyl-L-methionine + DNA cytosine -> S-Adenosyl-homocysteine + H+ + DNA 5-methylcytosine  (cytosol)

15. L-Methionine methanethiol-lyase (deaminating) (rxn00456), EC 4.4.1.11
   H2O + L-Methionine <-> NH3 + 2-Oxobutyrate + MTTL  (cytosol)

16. 2-keto-4-methylthiobutyrate transamination (rxn05108), EC 2.6.1.5, 2.6.1.57
   L-Glutamate + 4-methylthio 2-oxobutyrate <-> 2-Oxoglutarate + L-Methionine  (cytosol)

17. 5-Methyltetrahydropteroyltri-L-glutamate:L-homocysteine (rxn03052), EC 2.1.1.14
   5-Methyltetrahydropteroyltri-L-glutamate + Homocysteine -> L-Methionine + Tetrahydropteroyltri-L-glutamate  (cytosol)

18. O-Succinyl-L-homoserine succinate-lyase (adding cysteine) (rxn05957), EC 2.5.1.48, 4.2.99.9, 2.5.1.-
   H2S + O-Succinyl-L-homoserine -> Succinate + H+ + Homocysteine  (cytosol)

19. Acetyl-CoA:L-homoserine O-acetyltransferase (rxn01303), EC 2.3.1.31
   Acetyl-CoA + L-Homoserine -> CoA + O-Acetyl-L-homoserine  (cytosol)

20. O-Acetyl-L-homoserine acetate-lyase (adding methanethiol) (rxn06078), EC 2.5.1.49
   H2S2O3 + O-Acetyl-L-homoserine + trdrd -> Acetate + Sulfite + Homocysteine + trdox  (cytosol)

21. Succinyl-CoA:L-homoserine O-succinyltransferase (rxn01304), EC 2.3.1.46
   Succinyl-CoA + L-Homoserine -> CoA + O-Succinyl-L-homoserine  (cytosol)

22. O-Succinyl-L-homoserine succinate-lyase (adding cysteine) (rxn00740), EC 2.5.1.48, 4.2.99.9
   H2O + O-Succinyl-L-homoserine -> NH3 + Succinate + H+ + 2-Oxobutyrate  (cytosol)

23. 3-Mercaptolactate:NAD+ oxidoreductase (rxn02228), EC 1.1.1.27
   NADH + H+ + Mercaptopyruvate -> NAD + 3-Mercaptolactate  (cytosol)